Lactobacillus coryniformis subsp. coryniformis CECT 5711 (Tjmoutinho/Lactobacillus): Methane metabolism
Organism: Loigolactobacillus coryniformis subsp. coryniformis CECT 5711
3 reactions and 5 genes.
The model file names no subsystems; reactions are grouped by the subsystem or pathway that their identifiers have in BiGG, VMH, KEGG or MetaCyc, so a group may be only a fragment of its pathway.

reaction | equation | compartment | EC | gene rule | PMID
ATP:D-fructose-6-phosphate 1-phosphotransferase | ATP + D-fructose-6-phosphate <=> ADP + H+ + D-fructose-1,6-bisphosphate | cytosol | 2.7.1.11 | 1185325_._3_._peg_._1566 or (1185325_._3_._peg_._1751 or 1185325_._3_._peg_._2379) | -
D-Fructose-1,6-bisphosphate 1-phosphohydrolase | H2O + D-fructose-1,6-bisphosphate => Phosphate + D-fructose-6-phosphate | cytosol | 3.1.3.11 | 1185325_._3_._peg_._798 | -
D-fructose-1,6-bisphosphate D-glyceraldehyde-3-phosphate-lyase (glycerone-phosphate-forming) | D-fructose-1,6-bisphosphate <=> Glycerone-phosphate + Glyceraldehyde3-phosphate | cytosol | 4.1.2.13 | 1185325_._3_._peg_._2096 | -